One subsystem of AGORA2 Shigella flexneri 2850 71, a genome-scale metabolic model of Shigella flexneri 2850 71, version 2.01: 4 reactions and 3 genes.

1. Dimethylallyltranstransferase, EC 2.5.1.1
   Dimethylallyl diphosphate + Isopentenyl diphosphate -> Geranyl diphosphate + Diphosphate  (cytosol)
   Genes: unknown genes and BE84_RS18660 and BE84_RS02310
   Rhea 22411; KEGG R01658; MetaNetX MNXR97512

2. Geranyltranstransferase, EC 2.5.1.10
   Geranyl diphosphate + Isopentenyl diphosphate -> Farnesyl diphosphate + Diphosphate  (cytosol)
   Genes: unknown gene and BE84_RS18660 and BE84_RS02310 and unknown gene
   Rhea 19364; KEGG R02003; MetaNetX MNXR99634

3. Farnesyltranstransferase, EC 2.5.1.29
   Farnesyl diphosphate + Isopentenyl diphosphate -> 2-trans,6-trans,10-trans-geranylgeranyl diphosphate(3-) + Diphosphate  (cytosol)
   Genes: BE84_RS18660
   MetaNetX MNXR55435

4. Farnesyltranstransferase (Trans, Trans, Cis-Geranylgeranyl Diphosphate-Generating), EC 2.5.1.-
   Farnesyl diphosphate + Isopentenyl diphosphate -> Diphosphate + trans,trans,cis-Geranylgeranyl diphosphate  (cytosol)
   Genes: BE84_RS01260
   MetaNetX MNXR99666

Genes: BE84_RS18660, BE84_RS02310, BE84_RS01260

Subsystem: Cholesterol metabolism